# De Novo Triacylglycerol Biosynthesis TG(18:0/22:2(13Z,16Z)/20:1(11Z)) (SMP0018655, PW019530)

Organism: Homo sapiens
Category: Metabolite Pathway / Metabolic

## Reactions
1. NADH + Dihydroxyacetone phosphate + Hydrogen Ion => NAD + Glycerol 3-phosphate; catalyst: Glycerol-3-phosphate dehydrogenase [NAD(+)], cytoplasmic (GPD1)
2. Stearoyl-CoA + Glycerol 3-phosphate => Coenzyme A + LPA(18:0/0:0); catalyst: Glycerol-3-phosphate acyltransferase 1, mitochondrial (GPAM)
3. LPA(18:0/0:0) + Docosadienoyl-CoA => Coenzyme A + PA(18:0/22:2(13Z,16Z)); catalyst: 1-acyl-sn-glycerol-3-phosphate acyltransferase alpha (AGPAT1)
4. Water + PA(18:0/22:2(13Z,16Z)) => DG(18:0/22:2(13Z,16Z)/0:0) + Phosphate; catalyst: Phosphatidate phosphatase LPIN1 (LPIN1)
5. Gondoyl-CoA + DG(18:0/22:2(13Z,16Z)/0:0) => Coenzyme A + TG(18:0/22:2(13Z,16Z)/20:1(11Z)); catalyst: Diacylglycerol O-acyltransferase 1 (DGAT1)

## Linked pathways
Glycolysis via Dihydroxyacetone phosphate

## Proteins
Glycerol-3-phosphate acyltransferase 1, mitochondrial (GPAM, Q9HCL2); Glycerol-3-phosphate dehydrogenase [NAD(+)], cytoplasmic (GPD1, P21695); 1-acyl-sn-glycerol-3-phosphate acyltransferase alpha (AGPAT1, Q99943); Diacylglycerol O-acyltransferase 1 (DGAT1, O75907); Phosphatidate phosphatase LPIN1 (LPIN1, Q14693)

## Metabolites
Coenzyme A; DG(18:0/22:2(13Z,16Z)/0:0); Dihydroxyacetone phosphate; Docosadienoyl-CoA; Glycerol 3-phosphate; Gondoyl-CoA; Hydrogen Ion; LPA(18:0/0:0); NAD; NADH; PA(18:0/22:2(13Z,16Z)); Phosphate; Stearoyl-CoA; TG(18:0/22:2(13Z,16Z)/20:1(11Z)); Water

## Description
A triglyceride (TG, triacylglycerol, TAG, or triacylglyceride) is an ester derived from glycerol and three fatty acids. Triglycerides are the main constituents of body fat in humans and other animals, as well as vegetable fat. They are also present in the blood to enable the bidirectional transference of adipose fat and blood glucose from the liver, and are a major component of human skin oils. (Wikipedia) De novo biosynthesis of triglycerides is also known as the phosphatidic acid pathway, and it is mainly associated with the liver and adipose tissue. All membrane-localized enzymes are coloured dark green in the image. First, dihydroxyacetone phosphate (or glycerone phosphate) from glycolysis is used by the cytosolic enzyme glycerol-3-phosphate dehydrogenase [NAD(+)] to synthesize sn-glycerol 3-phosphate. Second, the mitochondrial outer membrane enzyme glycerol-3-phosphate acyltransferase esterifies an acyl-group to the sn-1 position of sn-glycerol 3-phosphate to form 1-acyl-sn-glycerol 3-phosphate (lysophosphatidic acid or LPA). The next three steps are localized to the endoplasmic reticulum membrane. The enzyme 1-acyl-sn-glycerol-3-phosphate acyltransferase converts LPA into phosphatidic acid (1,2-diacyl-sn-glycerol 3-phosphate) by esterifying an acyl-group to the sn-2 position of the glycerol backbone. Next, magnesium-dependent phosphatidate phosphatase catalyzes the conversion of phosphatidic acid into diacylglycerol. Last, the enzyme diacylglycerol O-acyltransferase synthesizes triacylglycerol from diacylglycerol and a fatty acyl-CoA.

## References
PMID 18238778, PMID 21873652, PMID 16214399, PMID 8944226, PMID 24549054, PMID 7772607, PMID 14702039, PMID 17974005